Bacteroides fragilis YCH46 (cgj-tang/MAMBO_MCMC_run): Histidine metabolism
Organism: Bacteroides fragilis YCH46
14 reactions and 11 genes.
The model file names no subsystems; reactions are grouped by the subsystem or pathway that their identifiers have in BiGG, VMH, KEGG or MetaCyc, so a group may be only a fragment of its pathway.

1. histidinol-phosphatase, EC 3.1.3.15
   H2O + L-Histidinol phosphate -> L-Histidinol + phosphate  (cytosol)
   Genes: 6666666.58861.peg.3280 [g358] or 295405.11.peg.962 [g359]

2. histidinol dehydrogenase, EC 1.1.1.23
   H2O + L-Histidinol + 2 NAD+ -> 3 H+ + L-histidine + 2 NADH  (cytosol)
   Genes: 6666666.58861.peg.3282 [g357]

3. histidase, EC 4.3.1.3
   L-histidine -> Ammonium + Urocanate  (cytosol)
   Genes: 6666666.58861.peg.4286 [g356]

4. Urocanase, EC 2.7.4.14
   H2O + Urocanate -> 4-Imidazolone-5-propanoate  (cytosol)
   Genes: 6666666.58861.peg.4290 [g682]

5. Imidazolonepropionase, EC 3.5.2, 3.5.2.7
   4-Imidazolone-5-propanoate + H2O -> N-Formimidoyl-L-glutamate + H+  (cytosol)
   Genes: 6666666.58861.peg.4288 [g382]

6. L-histidinol:NAD+ oxidoreductase
   L-Histidinol + NAD+ <-> H+ + L-Histidinal + NADH  (cytosol)
   Genes: 6666666.58861.peg.3282 [g357]

7. L-histidinal:NAD+ oxidoreductase
   H2O + L-Histidinal + NAD+ -> 2 H+ + L-histidine + NADH  (cytosol)
   Genes: 6666666.58861.peg.3282 [g357]

8. phosphoribosylpyrophosphate synthetase, EC 2.7.6.1
   ATP + alpha-D-Ribose 5-phosphate <-> AMP + H+ + 5-Phospho-alpha-D-ribose 1-diphosphate  (cytosol)
   Genes: 6666666.58861.peg.2302 [g562]

9. ATP phosphoribosyltransferase, EC 2.4.2.17
   ATP + 5-Phospho-alpha-D-ribose 1-diphosphate -> Diphosphate + 1-(5-Phosphoribosyl)-ATP  (cytosol)
   Genes: 6666666.58861.peg.3283 [g146]

10. phosphoribosyl-ATP pyrophosphatase, EC 3.6.1.31
   H2O + 1-(5-Phosphoribosyl)-ATP -> H+ + Diphosphate + 1-(5-Phosphoribosyl)-AMP  (cytosol)
   Genes: 6666666.58861.peg.3140 [g556] and 6666666.58861.peg.3140 [g556]

11. phosphoribosyl-AMP cyclohydrolase, EC 3.5.4.19
   H2O + 1-(5-Phosphoribosyl)-AMP -> 1-(5-Phosphoribosyl)-5-[(5-phosphoribosylamino)methylideneamino]imidazole-4-carboxamide  (cytosol)
   Genes: 6666666.58861.peg.3140 [g556] and 6666666.58861.peg.3140 [g556]

12. 1-(5-phosphoribosyl)-5-[(5-phosphoribosylamino)methylideneamino)imidazole-4-carboxamide isomerase, EC 5.3.1.16
   1-(5-Phosphoribosyl)-5-[(5-phosphoribosylamino)methylideneamino]imidazole-4-carboxamide <-> 5-[(5-phospho-1-deoxyribulos-1-ylamino)methylideneamino]-1-(5-phosphoribosyl)imidazole-4-carboxamide  (cytosol)
   Genes: 6666666.58861.peg.3142 [g559]

13. Imidazole-glycerol-3-phosphate synthase, EC 2.4.2.-
   L-glutamine + 5-[(5-phospho-1-deoxyribulos-1-ylamino)methylideneamino]-1-(5-phosphoribosyl)imidazole-4-carboxamide -> 5-Amino-1-(5-Phospho-D-ribosyl)imidazole-4-carboxamide + D-erythro-1-(Imidazol-4-yl)glycerol 3-phosphate + L-glutamate(1-) + H+  (cytosol)
   Genes: 6666666.58861.peg.1024 [g341]

14. imidazoleglycerol-phosphate dehydratase, EC 4.2.1.19
   D-erythro-1-(Imidazol-4-yl)glycerol 3-phosphate -> H2O + 3-(Imidazol-4-yl)-2-oxopropyl phosphate  (cytosol)
   Genes: 6666666.58861.peg.3280 [g358]

Genes: 6666666.58861.peg.3283, 6666666.58861.peg.4286, 6666666.58861.peg.3282, 6666666.58861.peg.3280, 295405.11.peg.962, 6666666.58861.peg.1024, 6666666.58861.peg.4288, 6666666.58861.peg.3140, 6666666.58861.peg.3142, 6666666.58861.peg.2302, 6666666.58861.peg.4290